Thiamine metabolism in Enterococcus faecium (strain Aus0004)
Subsystem of Path2Models BMID000000141712, a genome-scale metabolic model of Enterococcus faecium (strain Aus0004). It holds 8 reactions and 7 genes.
The model assigns no subsystems; reactions are grouped by the KEGG pathway of their KEGG reaction, so a group may be only a fragment of its pathway. Arrows are two-way because the pipeline did not curate directions.

reaction | equation | compartment | EC | gene rule | PMID
ATP:thiamine-diphosphate phosphotransferase | Thiamin triphosphate + ADP ⇌ ATP + Thiamine diphosphate | intracellular | 2.7.4.15, 2.7.6.2 | EFAU004_02615 | -
ATP:thiamine diphosphotransferase | H(+) + AMP + Thiamine diphosphate ⇌ ATP + Thiamine | intracellular | 2.7.6.2 | EFAU004_02615 | -
Thiamin-triphosphate phosphohydrolase | Thiamin triphosphate + H2O ⇌ H(+) + Thiamine diphosphate + phosphate | intracellular | 3.6.1.28 | EFAU004_02615 | -
L-cysteine:[ThiI] sulfurtransferase | L-cysteine zwitterion + [Enzyme]-cysteine ⇌ L-alanine zwitterion + [Enzyme]-S-sulfanylcysteine | intracellular | 2.8.1.7 | EFAU004_00538 or EFAU004_00562 or EFAU004_02206 | -
R07461 | [Enzyme]-S-sulfanylcysteine + C15813 ⇌ C15814 | intracellular | - | EFAU004_02205 | -
ATP:4-amino-2-methyl-5-phosphomethylpyrimidine phosphotransferase | 2-Methyl-4-amino-5-hydroxymethylpyrimidine diphosphate + ADP ⇌ ATP + 4-amino-2-methyl-5-phosphonatomethylpyrimidine(2-) | intracellular | 2.7.4.7 | EFAU004_01244 | -
ATP:4-amino-5-hydroxymethyl-2-methylpyrimidine 5-phosphotransferase | H(+) + ADP + 4-amino-2-methyl-5-phosphonatomethylpyrimidine(2-) ⇌ ATP + 4-amino-5-hydroxymethyl-2-methylpyrimidine | intracellular | 2.7.1.49 | EFAU004_01244 | -
1-Deoxy-D-xylulose-5-phosphate pyruvate-lyase (carboxylating) | H(+) + pyruvate + D-glyceraldehyde 3-phosphate ⇌ CO(2) + 1-deoxy-D-xylulose 5-phosphate(2-) | intracellular | 2.2.1.7 | EFAU004_00860 | -

Genes: EFAU004_02615, EFAU004_02205, EFAU004_00538, EFAU004_00562, EFAU004_02206, EFAU004_01244, EFAU004_00860